pyrimidine deoxyribonucleotide phosphorylation in an organism or community that the file does not name
Subsystem of BP (cumbof/muODE), a genome-scale metabolic model of an organism or community that the file does not name. It holds 20 reactions and 3 genes.

1. ATP:2'-deoxy-5-hydroxymethylcytidine-5'-diphosphate phosphotransferase (rxn00107_c0), EC 2.7.4.6
   ATP + 2'-Deoxy-5-hydroxymethylcytidine-5'-diphosphate <=> ADP + 2'-Deoxy-5-hydroxymethylcytidine-5'-triphosphate  (cytosol)
   KEGG R00139; MetaNetX MNXR106405

2. ATP:5-hydroxymethyldeoxycytidylate phosphotransferase (rxn00108_c0), EC 2.7.4.12, 2.7.4.13, 2.7.4.9
   ADP + 2'-Deoxy-5-hydroxymethylcytidine-5'-diphosphate <=> H+ + ATP + 5-Hydroxymethyldeoxycytidylate  (cytosol)
   Genes: ABXX02000001_1_449
   KEGG R00140; MetaNetX MNXR106406

3. ATP:UDP phosphotransferase (rxn00117_c0), EC 2.7.4.6
   ATP + UDP <=> ADP + UTP  (cytosol)
   KEGG R00156; MetaNetX MNXR101935

4. ATP:UMP phosphotransferase (rxn00119_c0), EC 2.7.4.22, 2.7.4.14
   H+ + ATP + UMP <=> ADP + UDP  (cytosol)
   Genes: ABXX02000003_1_317
   KEGG R00158; MetaNetX MNXR105118

5. ATP:GDP phosphotransferase (rxn00237_c0), EC 2.7.4.6
   ATP + GDP <=> ADP + GTP  (cytosol)
   KEGG R00330; MetaNetX MNXR96119

6. ATP:nucleoside-diphosphate phosphotransferase (rxn00238_c0), EC 2.7.4.6
   ATP + NDP <=> ADP + NTP  (cytosol)
   KEGG R00331; MetaNetX MNXR106478

7. ATP:CMP phosphotransferase (rxn00364_c0), EC 2.7.4.22, 2.7.4.14
   H+ + ATP + CMP => ADP + CDP  (cytosol)
   Genes: ABXX02000003_1_317
   KEGG R00512; MetaNetX MNXR97047

8. ATP:CDP phosphotransferase (rxn00409_c0), EC 2.7.4.6
   ATP + CDP <=> ADP + CTP  (cytosol)
   KEGG R00570; MetaNetX MNXR101936

9. ATP:IDP phosphotransferase (rxn00515_c0), EC 2.7.4.6
   ATP + IDP <=> ADP + ITP  (cytosol)
   KEGG R00722; MetaNetX MNXR101941

10. ATP:dADP phosphotransferase (rxn00839_c0), EC 2.7.4.6
   ATP + dADP <=> ADP + dATP  (cytosol)
   KEGG R01137; MetaNetX MNXR101940

11. ATP:dCMP phosphotransferase (rxn01219_c0), EC 2.7.4.22, 2.7.4.14
   H+ + ATP + dCMP <=> ADP + dCDP  (cytosol)
   Genes: ABXX02000003_1_317
   KEGG R01665; MetaNetX MNXR97053

12. ATP:dCDP phosphotransferase (rxn01673_c0), EC 2.7.4.6
   ATP + dCDP <=> ADP + dCTP  (cytosol)
   KEGG R02326; MetaNetX MNXR101939

13. ATP:(d)GMP phosphotransferase (rxn01509_c0), EC 2.7.4.12, 2.7.4.13, 2.7.4.9
   H+ + ATP + dGMP <=> ADP + dGDP  (cytosol)
   Genes: ABXX02000001_1_29 or ABXX02000001_1_449
   KEGG R02090; MetaNetX MNXR97320

14. ATP:dGDP phosphotransferase (rxn01353_c0), EC 2.7.4.6
   ATP + dGDP <=> ADP + dGTP  (cytosol)
   KEGG R01857; MetaNetX MNXR96118

15. ATP:dTMP phosphotransferase (rxn01513_c0), EC 2.7.4.12, 2.7.4.13, 2.7.4.9
   H+ + ATP + dTMP <=> ADP + dTDP  (cytosol)
   Genes: ABXX02000001_1_449
   KEGG R02094; MetaNetX MNXR97804

16. ATP:dTDP phosphotransferase (rxn01512_c0), EC 2.7.4.6
   ATP + dTDP <=> ADP + TTP  (cytosol)
   KEGG R02093; MetaNetX MNXR101937

17. ATP:dUMP phosphotransferase (rxn01517_c0), EC 2.7.4.12, 2.7.4.13, 2.7.4.9
   H+ + ATP + dUMP <=> ADP + dUDP  (cytosol)
   Genes: ABXX02000001_1_449
   KEGG R02098; MetaNetX MNXR105160

18. ATP:dUDP phosphotransferase (rxn01678_c0), EC 2.7.4.6
   ATP + dUDP <=> ADP + dUTP  (cytosol)
   KEGG R02331; MetaNetX MNXR101938

19. ATP:dIDP phosphotransferase (rxn02517_c0), EC 2.7.4.6
   ATP + dIDP <=> ADP + dITP  (cytosol)
   KEGG R03530; MetaNetX MNXR101934

20. ATP:deoxynucleoside-phosphate phosphotransferase (rxn06630_c0), EC 2.7.4.12, 2.7.4.13, 2.7.4.9
   ATP + Deoxynucleoside phosphate <=> ADP + Deoxynucleoside diphosphate  (cytosol)
   Genes: ABXX02000001_1_449